model_acido_gf2 (baliga-lab/3H11_R12_SynCom): Pyrimidine metabolism
Organism: an organism or community that the file does not name
42 reactions and 37 genes.
The model file names no subsystems; reactions are grouped by the subsystem or pathway that their identifiers have in BiGG, VMH, KEGG or MetaCyc, so a group may be only a fragment of its pathway.

- ATP + CMP + H+ <=> ADP + CDP in the cytosol. ATP:CMP phosphotransferase (EC 2.7.4.14, 2.7.4.25), encoded by GW101-3H11_contig_1_2223.
- CDP + trdrd => H2O + dCDP + trdox in the cytosol. 2'-Deoxycytidine diphosphate:oxidized-thioredoxin 2'-oxidoreductase (EC 1.17.4.1), encoded by GW101-3H11_contig_1_4165 and GW101-3H11_contig_1_4164.
- ATP + dCDP <=> ADP + dCTP in the cytosol. ATP:dCDP phosphotransferase (EC 2.7.4.6), encoded by GW101-3H11_contig_1_1812.
- H2O + H+ + dCTP => NH3 + dUTP in the cytosol. dCTP aminohydrolase (EC 3.5.4.13), encoded by GW101-3H11_contig_1_1380.
- ATP + dUDP <=> ADP + dUTP in the cytosol. ATP:dUDP phosphotransferase (EC 2.7.4.6), encoded by GW101-3H11_contig_1_1812.
- H2O + dUTP => PPi + 2 H+ + dUMP in the cytosol. dUTP nucleotidohydrolase (EC 3.6.1.19, 3.6.1.23), encoded by GW101-3H11_contig_1_3548.
- ATP + H+ + dUMP <=> ADP + dUDP in the cytosol. ATP:dUMP phosphotransferase (EC 2.7.4.4, 2.7.4.9), encoded by GW101-3H11_contig_1_2308.
- H2O + dUMP => Phosphate + Deoxyuridine in the cytosol. 2'-Deoxyuridine 5'-monophosphate phosphohydrolase (EC 3.1.3.5), encoded by GW101-3H11_contig_1_4198 or GW101-3H11_contig_1_1865 or GW101-3H11_contig_1_970 or GW101-3H11_contig_1_1806 or GW101-3H11_contig_1_3089.
- 5-10-Methylenetetrahydrofolate + dUMP => dTMP + Dihydrofolate in the cytosol. 5,10-Methylenetetrahydrofolate:dUMP C-methyltransferase (EC 2.1.1.45), encoded by GW101-3H11_contig_1_1841.
- H2O + dTMP => Phosphate + Thymidine in the cytosol. Thymidylate 5'-phosphohydrolase (EC 3.1.3.35, 3.1.3.5), encoded by GW101-3H11_contig_1_4198 or GW101-3H11_contig_1_1865 or GW101-3H11_contig_1_970 or GW101-3H11_contig_1_1806 or GW101-3H11_contig_1_3089.
- Phosphate + Thymidine <=> Thymine + deoxyribose-1-phosphate in the cytosol. thymidine:phosphate deoxy-alpha-D-ribosyltransferase (EC 2.4.2.2, 2.4.2.4), encoded by GW101-3H11_contig_1_2601 or GW101-3H11_contig_1_4811 or GW101-3H11_contig_1_3155.
- NAD + Dihydrothymine <=> NADH + H+ + Thymine in the cytosol. 5,6-Dihydrothymine:NAD+ oxidoreductase (EC 1.3.1.1), encoded by GW101-3H11_contig_1_1015 and GW101-3H11_contig_1_1016.
- ATP + H+ + dTMP <=> ADP + dTDP in the cytosol. ATP:dTMP phosphotransferase (EC 2.7.4.12, 2.7.4.13, 2.7.4.9), encoded by GW101-3H11_contig_1_2308.
- ATP + dTDP <=> ADP + TTP in the cytosol. ATP:dTDP phosphotransferase (EC 2.7.4.6), encoded by GW101-3H11_contig_1_1812.
- ATP + H+ + dCMP <=> ADP + dCDP in the cytosol. ATP:dCMP phosphotransferase (EC 2.7.4.14, 2.7.4.25), encoded by GW101-3H11_contig_1_2223.
- NADPH + H+ + trdox <=> NADP + trdrd in the cytosol. NADPH:oxidized-thioredoxin oxidoreductase (EC 1.6.4.5, 1.8.1.9), encoded by GW101-3H11_contig_1_2970 or GW101-3H11_contig_1_2916 or GW101-3H11_contig_1_3862.
- CTP + trdrd => H2O + dCTP + trdox in the cytosol. 2'-Deoxyuridine 5'-triphosphate:oxydized-thioredoxin 2'-oxidoreductase (EC 1.17.4.2), encoded by GW101-3H11_contig_1_219.
- UTP + trdrd => H2O + dUTP + trdox in the cytosol. 2'-Deoxyuridine 5'-triphosphate:oxydized-thioredoxin 2'-oxidoreductase (EC 1.17.4.2), encoded by GW101-3H11_contig_1_219.
- UDP + trdrd => H2O + dUDP + trdox in the cytosol. 2'-Deoxyuridine 5'-diphosphate:oxidized-thioredoxin 2'-oxidoreductase (EC 1.17.4.1), encoded by GW101-3H11_contig_1_4165 and GW101-3H11_contig_1_4164.
- ATP + CDP <=> ADP + CTP in the cytosol. ATP:CDP phosphotransferase (EC 2.7.4.6), encoded by GW101-3H11_contig_1_1812.
- H2O + CTP + H+ => NH3 + UTP in the cytosol. CTP aminohydrolase (EC 3.5.4.13), encoded by GW101-3H11_contig_1_1380.
- H2O + ATP + L-Glutamine + UTP => ADP + Phosphate + L-Glutamate + CTP + 2 H+ in the cytosol. UTP:L-glutamine amido-ligase (ADP-forming) (EC 6.3.4.2), encoded by GW101-3H11_contig_1_3551.
- ATP + NH3 + UTP => ADP + Phosphate + CTP + 2 H+ in the cytosol. UTP:ammonia ligase(ADP-forming) (EC 6.3.4.2), encoded by GW101-3H11_contig_1_3551.
- ATP + UDP <=> ADP + UTP in the cytosol. ATP:UDP phosphotransferase (EC 2.7.4.6), encoded by GW101-3H11_contig_1_1812.
- ATP + 2'-Deoxy-5-hydroxymethylcytidine-5'-diphosphate => ADP + 2'-Deoxy-5-hydroxymethylcytidine-5'-triphosphate in the cytosol. ATP:2'-deoxy-5-hydroxymethylcytidine-5'-diphosphate phosphotransferase (EC 2.7.4.6), encoded by GW101-3H11_contig_1_1812.
- H2O + dCMP => Phosphate + Deoxycytidine in the cytosol. 2'-Deoxycytidine 5'-monophosphate phosphohydrolase (EC 3.1.3.-, 3.1.3.5), encoded by GW101-3H11_contig_1_4198 or GW101-3H11_contig_1_1865 or GW101-3H11_contig_1_970 or GW101-3H11_contig_1_1806 or GW101-3H11_contig_1_3089.
- H2O + H+ + Cytosine => NH3 + Uracil in the cytosol. Cytosine aminohydrolase (EC 3.5.4.1), encoded by GW101-3H11_contig_1_2364 or GW101-3H11_contig_1_1318.
- NAD + Hydrouracil <=> NADH + H+ + Uracil in the cytosol. 5,6-Dihydrouracil:NAD+ oxidoreductase (EC 1.3.1.1), encoded by GW101-3H11_contig_1_1015 and GW101-3H11_contig_1_1016.
- Uracil + PRPP => PPi + H+ + UMP in the cytosol. UMP:diphosphate phospho-alpha-D-ribosyltransferase (EC 2.4.2.9), encoded by GW101-3H11_contig_1_4123 and GW101-3H11_contig_1_2373.
- H2O + UMP => Phosphate + Uridine in the cytosol. Uridine 5'-monophosphate phosphohydrolase (EC 3.1.3.5), encoded by GW101-3H11_contig_1_4198 or GW101-3H11_contig_1_1865 or GW101-3H11_contig_1_970 or GW101-3H11_contig_1_1806 or GW101-3H11_contig_1_3089.
- ATP + H+ + UMP <=> ADP + UDP in the cytosol. ATP:UMP phosphotransferase (EC 2.7.4.14, 2.7.4.22, 2.7.4.4), encoded by GW101-3H11_contig_1_3123.
- PRPP + Orotate => PPi + H+ + Orotidylic acid in the cytosol. Orotidine-5'-phosphate:diphosphate phospho-alpha-D-ribosyl-transferase (EC 2.4.2.10), encoded by GW101-3H11_contig_1_369.
- H+ + Orotidylic acid => CO2 + UMP in the cytosol. orotidine-5'-phosphate carboxy-lyase (UMP-forming) (EC 4.1.1.23), encoded by GW101-3H11_contig_1_4822.
- H2O + S-Dihydroorotate <=> H+ + N-Carbamoyl-L-aspartate in the cytosol. (S)-Dihydroorotate amidohydrolase (EC 3.5.2.3), encoded by GW101-3H11_contig_1_884 or GW101-3H11_contig_1_4121.
- H2O + 2',3'-Cyclic CMP => H+ + 3'-CMP in the cytosol. 2',3'-Cyclic CMP 3'-nucleotidohydrolase (EC 3.1.4.16), encoded by GW101-3H11_contig_1_3938.
- H2O + CMP => Phosphate + Cytidine in the cytosol. Cytidine-5'-monophosphate phosphohydrolase (EC 3.1.3.5, 3.1.3.91), encoded by GW101-3H11_contig_1_4198 or GW101-3H11_contig_1_1865 or GW101-3H11_contig_1_970 or GW101-3H11_contig_1_1806 or GW101-3H11_contig_1_3089.
- H2O + 2',3'-Cyclic UMP => H+ + 3'-UMP in the cytosol. 2',3'-Cyclic UMP 3'-nucleotidohydrolase (EC 3.1.4.16), encoded by GW101-3H11_contig_1_3938.
- H2O + H+ + 5-Methylcytosine => NH3 + Thymine in the cytosol. 5-Methylcytosine aminohydrolase (EC 3.5.4.1), encoded by GW101-3H11_contig_1_2364 or GW101-3H11_contig_1_1318.
- H2O + 2 ATP + L-Glutamine + H2CO3 => 2 ADP + Phosphate + L-Glutamate + 2 H+ + Carbamoylphosphate in the cytosol. hydrogen-carbonate:L-glutamine amido-ligase (ADP-forming, carbamate-phosphorylating) (EC 6.3.5.5), encoded by GW101-3H11_contig_1_3108 and GW101-3H11_contig_1_3107.
- L-Aspartate + Carbamoylphosphate => Phosphate + H+ + N-Carbamoyl-L-aspartate in the cytosol. Carbamoyl-phosphate:L-aspartate carbamoyltransferase (EC 2.1.3.2), encoded by GW101-3H11_contig_1_4122.
- H2O + Hydrouracil => H+ + 3-Ureidopropanoate in the cytosol. 5,6-Dihydrouracil amidohydrolase (EC 3.5.2.2), encoded by GW101-3H11_contig_1_1018.
- H2O + Dihydrothymine => H+ + 3-Ureidoisobutyrate in the cytosol. 5,6-Dihydrothymine amidohydrolase (EC 3.5.2.2), encoded by GW101-3H11_contig_1_1018.